Path2Models BMID000000140709: Limonene and pinene degradation
Organism: Ochrobactrum anthropi (strain ATCC 49188 / DSM 6882 / NCTC 12168)
3 reactions and 9 genes.
The model assigns no subsystems; reactions are grouped by the KEGG pathway of their KEGG reaction, so a group may be only a fragment of its pathway. Arrows are two-way because the pipeline did not curate directions.

1. Aldehyde:NAD+ oxidoreductase, EC 1.2.1.3
   H2O + perillyl aldehyde + NAD(+) <=> 2 H(+) + NADH(2-) + perillate  (intracellular)
   Genes: Oant_0271 or Oant_0277 or Oant_1286 or Oant_1459 or Oant_2836 or Oant_3782

2. trans-2-Methyl-5-isopropylhexa-2,5-dienoyl-CoA hydro-lyase, EC 4.2.1.17
   3-Hydroxy-2,6-dimethyl-5-methylene-heptanoyl-CoA <=> trans-2-Methyl-5-isopropylhexa-2,5-dienoyl-CoA + H2O  (intracellular)
   Genes: Oant_0715 or Oant_2535 or Oant_4031

3. cis-2-Methyl-5-isopropylhexa-2,5-dienoyl-CoA hydro-lyase, EC 4.2.1.17
   3-Hydroxy-2,6-dimethyl-5-methylene-heptanoyl-CoA <=> cis-2-Methyl-5-isopropylhexa-2,5-dienoyl-CoA + H2O  (intracellular)
   Genes: Oant_0715 or Oant_2535 or Oant_4031